One subsystem of v4.1.2 (Halion1/dFBA-Y.lipo), a genome-scale metabolic model of Yarrowia lipolytica: 16 reactions and 35 genes.

- methanethiol + O-acetyl-L-homoserine → acetate + H+ + L-methionine in the cytoplasm. O-acetylhomoserine (thiol)-lyase (EC 2.5.1.47, 2.5.1.49), encoded by YALI0D25168g. PMID 15042590. Reaction included due to orthology and bidirectional BLAST with S. cerevisiae gene, added by getModelFromHomology
- ATP + H+ + sulphate → 5'-adenylyl sulfate + diphosphate in the cytoplasm. sulfate adenylyltransferase (EC 2.7.7.4), encoded by YALI0B08184g. PMID 197388. Reaction included due to orthology and bidirectional BLAST with S. cerevisiae gene, added by getModelFromHomology
- 5'-adenylyl sulfate + ATP → 3'-phospho-5'-adenylyl sulfate + ADP + H+ in the cytoplasm. adenylyl-sulfate kinase (EC 2.7.1.25), encoded by YALI0E00418g. PMID 1654509. Reaction included due to orthology with S. cerevisiae gene, added by getModelFromHomology
- 3'-phospho-5'-adenylyl sulfate + TRX1 → adenosine 3',5'-bismonophosphate + 2 H+ + sulphite + TRX1 disulphide in the cytoplasm. phosphoadenylyl-sulfate reductase (thioredoxin) (EC 1.8.4.8), encoded by YALI0E31647g and YALI0B08140g. PMID 2203779. Reaction included due to orthology and bidirectional BLAST with S. cerevisiae gene, added by getModelFromHomology, manual curated grRules
- adenosine 3',5'-bismonophosphate + H2O → AMP + phosphate in the cytoplasm. 3',5'-bisphosphate nucleotidase (EC 3.1.3.7), encoded by YALI0F27665g. PMID 7809627. Reaction included due to orthology and bidirectional BLAST with S. cerevisiae gene, added by getModelFromHomology
- 5 H+ + 3 NADPH + sulphite → 3 H2O + hydrogen sulfide + 3 NADP(+) in the cytoplasm. sulfite reductase (NADPH2) (EC 1.8.1.2), encoded by YALI0E16368g and YALI0D11176g. Reaction included due to bidirectional BLAST with S. cerevisiae gene, added by getModelFromHomology
- hydrogen sulfide + O-acetyl-L-serine → acetate + H+ + L-cysteine in the cytoplasm. cysteine synthase (EC 2.5.1.47, 2.5.1.49), encoded by YALI0D25168g. PMID 21623372, 7765825. Reaction included due to orthology and bidirectional BLAST with S. cerevisiae gene, added by getModelFromHomology
- L-cysteine + O-acetyl-L-homoserine → acetate + H+ + L-cystathionine in the cytoplasm. cystathionine gamma-synthase (EC 2.5.1.48), encoded by YALI0D17402g. PMID 10821189. Reaction included due to orthology and bidirectional BLAST with S. cerevisiae gene, added by getModelFromHomology
- hydrogen sulfide + O-acetyl-L-homoserine → acetate + H+ + L-homocysteine in the cytoplasm. O-acetylhomoserine (thiol)-lyase (EC 2.5.1.47, 2.5.1.49), encoded by YALI0D25168g. PMID 15042590. Reaction included due to orthology and bidirectional BLAST with S. cerevisiae gene, added by getModelFromHomology
- 3'-phospho-5'-adenylyl sulfate + H2O → 5'-adenylyl sulfate + phosphate in the cytoplasm. 3'-Phospho-5'-adenylyl sulfate 3'-phosphohydrolase (EC 3.1.3.7), encoded by YALI0F27665g. Reaction included from KEGG
- (R)-lactate [cytoplasm] + 2 ferricytochrome c [mitochondrion] → 2 ferrocytochrome c [mitochondrion] + pyruvate [cytoplasm]. (R)-lactate:ferricytochrome-c 2-oxidoreductase (EC 1.1.2.4, 1.1.99.-), encoded by (YALI0C06446g and YALI0D09273g) or (YALI0E03212g and YALI0D09273g). Reaction included due to orthology and bidirectional BLAST with S. cerevisiae gene, added by getModelFromHomology, manual curated grRules
- 2 ferrocytochrome c + hydrogen peroxide → 2 ferricytochrome c + 2 H2O in the mitochondrion. ferrocytochrome-c:hydrogen-peroxide oxidoreductase (EC 1.11.1.5), encoded by YALI0D09273g and YALI0F20504g. Reaction included due to orthology and bidirectional BLAST with S. cerevisiae gene, added by getModelFromHomology, manual curated grRules
- (R)-lactate + 2 ferricytochrome c → 2 ferrocytochrome c + pyruvate in the mitochondrion. (R)-lactate:ferricytochrome-c 2-oxidoreductase (EC 1.1.2.4, 1.1.99.-), encoded by (YALI0C06446g and YALI0D09273g) or (YALI0E03212g and YALI0D09273g). Reaction included due to orthology and bidirectional BLAST with S. cerevisiae gene, added by getModelFromHomology, manual curated grRules
- ferrocytochrome c [mitochondrion] + 1.266 H+ [mitochondrion] + 0.25 oxygen [mitochondrion] → ferricytochrome c [mitochondrion] + 0.633 H+ [cytoplasm] + 0.5 H2O [mitochondrion]. ferrocytochrome-c:oxygen oxidoreductase (EC 1.9.3.1), encoded by YALI0D18568g and NP_075438 and NP_075434 and YALI0F04114g and YALI0E19723g and YALI0F03201g and YALI0E10144g and YALI0E16709g and YALI0F04103g and YALI0E12628g and YALI0D09273g and YALI0F03567g. PMID 21964735. Reaction included due to orthology and bidirectional BLAST with S. cerevisiae gene, added by getModelFromHomology, manual curated grRules
- (S)-lactate [cytoplasm] + 2 ferricytochrome c [mitochondrion] → 2 ferrocytochrome c [mitochondrion] + pyruvate [cytoplasm]. (S)-lactate:ferricytochrome-c 2-oxidoreductase (EC 1.1.2.3), encoded by YALI0E21307g and YALI0D09273g. Reaction included due to orthology and bidirectional BLAST with S. cerevisiae gene, added by getModelFromHomology, manual curated grRules
- 2 ferricytochrome c [mitochondrion] + 1.266 H+ [mitochondrion] + ubiquinol-6 [mitochondrion] → 2 ferrocytochrome c [mitochondrion] + 2.532 H+ [cytoplasm] + ubiquinone-6 [mitochondrion]. ubiquinol:ferricytochrome c reductase (EC 1.10.2.2), encoded by NP_075443 and YALI0A14806g and YALI0E34037g and YALI0A02915g and YALI0F24673g and YALI0B01540g and YALI0C12210g and YALI0F01771g and YALI0A17468g and YALI0F08613g and YALI0D09273g. Reaction included due to orthology and bidirectional BLAST with S. cerevisiae gene, added by getModelFromHomology, manual curated grRules

Subsystem: Sulfur metabolism